One subsystem of AGORA2 Helicobacter pylori Hp P 25c, a genome-scale metabolic model of Helicobacter pylori Hp P 25c, version 2.01: 6 reactions and 7 genes.
Reactions are grouped by the subsystem they have in other AGORA2 strains.

- L-arabinose <=> L-Ribulose in the cytoplasm. L-arabinose isomerase (EC 5.3.1.4), encoded by AYS75_RS00605.
- 2-Dehydro-3-deoxy-D-gluconate + ATP => 2-Dehydro-3-deoxy-D-gluconate 6-phosphate + ADP + H+ in the cytoplasm. 2-dehydro-3-deoxygluconokinase (EC 2.7.1.178, 2.7.1.45), encoded by AYS75_RS05060.
- D-ribose <=> D-ribulose in the cytoplasm. D ribose aldose ketose isomerase, encoded by AYS75_RS06790.
- gamma-D-Galactonolactone + H2O <=> D-Galactonate + H+ in the cytoplasm. D-Galactono-1,4-lactone hydroxyacylhydrolase, encoded by WP_000173999.1.
- L-Ribulose 5-phosphate <=> L-Xylulose 5-phosphate in the cytoplasm. L-ribulose-5-phosphate 3-epimerase, encoded by 992111.3.1673_38.peg.
- aldehydo-D-xylose <=> D-xylulose in the cytoplasm. xylose isomerase (EC 5.3.1.5), encoded by AYS75_RS06195 or WP_000957563.1.

Genes: AYS75_RS00605, AYS75_RS05060, AYS75_RS06790, WP_000173999.1, 992111.3.1673_38.peg, AYS75_RS06195, WP_000957563.1

Subsystem: Pentose and glucuronate interconversions